NAD metabolism in Bifidobacterium animalis lactis DSM 10140
Subsystem of AGORA 1.03 Bifidobacterium animalis lactis DSM 10140, a genome-scale metabolic model of Bifidobacterium animalis lactis DSM 10140. It holds 10 reactions and 10 genes.

1. NAD Kinase (NADK), EC 2.7.1.23
   ATP + Nicotinamide adenine dinucleotide → ADP + proton + Nicotinamide adenine dinucleotide phosphate  (cytosol)
   Genes: 555970.12.peg.756

2. NAD kinase (dTTP) (NADK2), EC 2.7.1.23
   dTTP + Nicotinamide adenine dinucleotide → dTDP + proton + Nicotinamide adenine dinucleotide phosphate  (cytosol)
   Genes: 555970.12.peg.756

3. NAD(P) transhydrogenase (B-specific) (THD1)
   Nicotinamide adenine dinucleotide + Nicotinamide adenine dinucleotide phosphate - reduced ⇌ Nicotinamide adenine dinucleotide - reduced + Nicotinamide adenine dinucleotide phosphate  (cytosol)
   Genes: (555970.12.peg.912 or 555970.12.peg.913) or 555970.12.peg.911

4. NAD(P) transhydrogenase (THD2), EC 1.6.1.1
   2 proton [extracellular space] + Nicotinamide adenine dinucleotide - reduced [cytosol] + Nicotinamide adenine dinucleotide phosphate [cytosol] → 2 proton [cytosol] + Nicotinamide adenine dinucleotide [cytosol] + Nicotinamide adenine dinucleotide phosphate - reduced [cytosol]
   Genes: 555970.12.peg.911 and (555970.12.peg.912 or 555970.12.peg.913)

5. NAD synthase (nh3) (NADS1), EC 6.3.1.5, 6.3.5.1
   ATP + Deamino-NAD+ + Ammonium → AMP + proton + Nicotinamide adenine dinucleotide + Diphosphate  (cytosol)
   Genes: 555970.12.peg.1582 or 555970.12.peg.1583 or 555970.12.peg.1097

6. NAD Synthase (Glutamine-Hydrolysing) (NADS2), EC 6.3.5.1
   ATP + Deamino-NAD+ + L-glutamine + Water → AMP + L-glutamate(1-) + proton + Nicotinamide adenine dinucleotide + Diphosphate  (cytosol)
   Genes: 555970.12.peg.1582 or 555970.12.peg.1583 or 555970.12.peg.1097

7. NAPRTase (NAPRT), EC 2.4.2.11
   proton + Nicotinate + 5-Phospho-alpha-D-ribose 1-diphosphate → Nicotinate D-ribonucleotide + Diphosphate  (cytosol)
   Genes: 555970.12.peg.299

8. Nicotinate-Nucleotide Adenylyltransferase (NNATr), EC 2.7.7.1, 2.7.7.18
   ATP + proton + Nicotinate D-ribonucleotide → Deamino-NAD+ + Diphosphate  (cytosol)
   Genes: 555970.12.peg.762

9. Nicotinate-nucleotide dimethylbenzimidazole phosphoribosyltransferase (NNDMBRT), EC 2.4.2.21
   5,6-Dimethylbenzimidazole + Nicotinate D-ribonucleotide → N1-(5-Phospho-alpha-D-ribosyl)-5,6-dimethylbenzimidazole + proton + Nicotinate  (cytosol)

10. Nicotinate D-Ribonucleotide Phosphohydrolase (NT5C), EC 3.1.3.-, 3.1.3.5
   Water + Nicotinate D-ribonucleotide → Nicotinate D-ribonucleoside + hydrogenphosphate  (cytosol)
   Genes: 555970.12.peg.482